L-lysine biosynthesis II in an organism or community that the file does not name
Subsystem of SRR22360825_bin.2 (ParkinsonLab/Chicken_microbiome), a genome-scale metabolic model of an organism or community that the file does not name. It holds 4 reactions and 3 genes.

1. L-Aspartate-4-semialdehyde hydro-lyase (adding pyruvate and cyclizing), EC 4.3.3.7, 4.2.1.52
   Pyruvate + L-Aspartate4-semialdehyde -> H+ + H2O + (2S,4S)-4-Hydroxy-2,3,4,5-tetrahydrodipicolinate  (cytosol)
   Genes: k141_78349_393_1271

2. 2,3,4,5-Tetrahydrodipicolinate:NAD+ oxidoreductase, EC 1.17.1.8, 1.3.1.26
   H+ + NADH + (2S,4S)-4-Hydroxy-2,3,4,5-tetrahydrodipicolinate -> H2O + NAD + tetrahydrodipicolinate  (cytosol)
   Genes: k141_78349_1274_2017

3. 2,3,4,5-Tetrahydrodipicolinate:NADP+ oxidoreductase, EC 1.17.1.8, 1.3.1.26
   H+ + NADPH + (2S,4S)-4-Hydroxy-2,3,4,5-tetrahydrodipicolinate -> H2O + NADP + tetrahydrodipicolinate  (cytosol)
   Genes: k141_78349_1274_2017

4. LL-2,6-Diaminoheptanedioate 2-epimerase, EC 5.1.1.7
   LL-2,6-Diaminopimelate <-> meso-2,6-Diaminopimelate  (cytosol)
   Genes: k141_54733_1033_1857